AGORA2 Bacillus cereus Rock4 18: Arginine and proline metabolism
Organism: Bacillus cereus Rock4 18
50 reactions and 84 genes.

1. 5-deoxyadenosine nuclosidase
   5-Deoxyadenosine + H2O -> 5-deoxyribose + Adenine  (cytosol)

2. acetylornithine transaminase, EC 2.6.1.11
   N(2)-acetyl-L-ornithine + 2-Oxoglutarate <-> 2-acetamido-5-oxopentanoate + L-glutamate  (cytosol)
   Genes: 526988.3.4534_7.peg

3. glutamate 5-kinase, EC 2.7.2.11
   ATP + L-glutamate -> ADP + L-Glutamate 5-phosphate  (cytosol)
   Genes: 526988.3.3381.peg

4. Glutamate-5-semialdehyde dehydrogenase, reversible, EC 1.2.1.41
   L-Glutamate 5-phosphate + H+ + NADPH <-> L-Glutamate 5-semialdehyde + NADP+ + phosphate  (cytosol)
   Genes: 526988.3.3380.peg

5. ornithine transacetylase, EC 2.3.1.35
   N(2)-acetyl-L-ornithine + L-glutamate <-> N-acetyl-L-glutamate(2-) + Ornithine  (cytosol)
   Genes: 526988.3.2556_17.peg

6. acetylglutamate kinase, EC 2.7.2.8
   N-acetyl-L-glutamate(2-) + ATP -> N-acetyl-L-gamma-glutamyl phosphate(3-) + ADP  (cytosol)
   Genes: 526988.3.4533_19_1.peg

7. L-Arginine:glycine amidinotransferase
   4-Aminobutanoate + L-arginine <-> 4-Guanidinobutanoate + Ornithine  (cytosol)
   Genes: BCERE0024_RS15385 or BCERE0024_RS02935 or WP_000667688.1

8. 4-Guanidinobutanoate amidinohydrolase
   4-Guanidinobutanoate + H2O <-> 4-Aminobutanoate + Urea  (cytosol)
   Genes: BCERE0024_RS20685

9. ornithine cyclodeaminase, EC 4.3.1.12
   Ornithine -> Ammonium + L-proline  (cytosol)
   Genes: 526988.3.1225.peg

10. L-ProlineNADP+ 5-oxidoreductase, EC 1.5.1.2
   NADP+ + L-proline <-> 1-Pyrroline-5-carboxylate + 2 H+ + NADPH  (cytosol)
   Genes: (BCERE0024_RS19145 or WP_000956243.1 or WP_001041296.1 or BCERE0024_RS13655 or WP_000027276.1 or BCERE0024_RS14230 or WP_001041316.1 or BCERE0024_RS00930) or BCERE0024_RS20100

11. L-Proline,2-oxoglutarate:oxygen oxidoreductase (4-hydroxylating), EC 1.14.11.2
   2-Oxoglutarate + O2 + L-proline -> trans-4-hydroxy-L-proline + CO2 + Succinate  (cytosol)
   Genes: BCERE0024_RS19615

12. trans-4-Hydroxy-L-proline 2-epimerase, EC 5.1.1.8
   trans-4-hydroxy-L-proline <-> cis-4-Hydroxy-D-proline  (cytosol)
   Genes: BCERE0024_RS12265

13. cis-4-Hydroxy-D-proline:oxygen oxidoreductase (deaminating), EC 1.4.3.3
   cis-4-Hydroxy-D-proline + O2 -> 1-Pyrroline-4-hydroxy-2-carboxylate + Hydrogen peroxide + H+  (cytosol)
   Genes: BCERE0024_RS12260

14. 1-Pyrroline-4-hydroxy-2-carboxylate aminohydrolase (decyclizing), EC 3.5.4.22
   1-Pyrroline-4-hydroxy-2-carboxylate + H2O + H+ <-> 2,5-Dioxopentanoate + Ammonium  (cytosol)
   Genes: BCERE0024_RS12275 or BCERE0024_RS18690

15. Proline dehydrogenase (trans-4-Hydroxy-L-proline), EC 1.5.99.8
   trans-4-hydroxy-L-proline + FAD <-> L-1-Pyrroline-3-hydroxy-5-carboxylate + FADH2 + H+  (cytosol)
   Genes: BCERE0024_RS23345

16. L-ProlineNAD+ 5-Oxidoreductase, EC 1.5.1.2, 1.5.99.8
   NAD+ + L-proline -> 1-Pyrroline-5-carboxylate + 2 H+ + NADH  (cytosol)
   Genes: WP_001041296.1 or BCERE0024_RS19145 or WP_000956243.1 or WP_001041316.1 or BCERE0024_RS00930 or BCERE0024_RS13655 or BCERE0024_RS14230 or WP_000027276.1

17. Proline Dehydrogenase, EC 1.5.-.-, 1.5.99.8
   FAD + L-proline -> 1-Pyrroline-5-carboxylate + FADH2 + H+  (cytosol)
   Genes: BCERE0024_RS23345

18. proline racemase, EC 5.1.1.4
   L-proline <-> D-proline  (cytosol)
   Genes: (WP_001025532.1 or WP_000868664.1) or BCERE0024_RS12265

19. ornithine transaminase, EC 2.6.1.13
   2-Oxoglutarate + Ornithine -> L-Glutamate 5-semialdehyde + L-glutamate  (cytosol)
   Genes: BCERE0024_RS04885 or WP_000616647.1

20. Adenosylmethionine Decarboxylase, EC 4.1.1.50
   S-Adenosyl-L-methionine + H+ -> S-Adenosylmethioninamine + CO2  (cytosol)
   Genes: BCERE0024_RS21725 or BCERE0024_RS24595

21. allophanate hydrolase, EC 3.5.1.54
   Allophanate + H2O + 3 H+ -> 2 CO2 + 2 Ammonium  (cytosol)
   Genes: BCERE0024_RS14065 and BCERE0024_RS14060

22. amidase, EC 3.5.1.4
   4-Guanidinobutanamide + H2O -> 4-Guanidinobutanoate + Ammonium  (cytosol)
   Genes: BCERE0024_RS19065

23. amidase, EC 3.5.1.4
   H2O + 2-Phenylacetamide -> Ammonium + phenylacetate  (cytosol)
   Genes: BCERE0024_RS19065

24. amidase, EC 3.5.1.4
   Acetamide + H2O -> Acetate + Ammonium  (cytosol)
   Genes: BCERE0024_RS19065

25. amidase, EC 3.5.1.4
   Acrylamide + H2O -> acrylate + Ammonium  (cytosol)
   Genes: BCERE0024_RS19065

26. Arginine deiminase, EC 3.5.3.6
   L-arginine + H2O -> L-citrulline + Ammonium  (cytosol)
   Genes: (BCERE0024_RS01425 or WP_000682323.1) or (BCERE0024_RS01425 or WP_000682323.1)

27. arginine decarboxylase, EC 4.1.1.19
   L-arginine + H+ -> agmatinium(2+) + CO2  (cytosol)
   Genes: WP_000084886.1 or BCERE0024_RS18290 or WP_001072283.1

28. Agmantine deiminase, EC 3.5.3.12
   agmatinium(2+) + H2O -> N-Carbamoylputrescine + Ammonium  (cytosol)
   Genes: WP_001244195.1 or WP_001169637.1 or WP_000758195.1

29. agmatinase, EC 3.5.3.11
   agmatinium(2+) + H2O -> Putrescine + Urea  (cytosol)
   Genes: BCERE0024_RS25310 or WP_001209829.1

30. Spermidine:putrescine 4-aminobutyltransferase
   Putrescine + Spermidine <-> trimethylenediaminium + Homospermidine  (cytosol)
   Genes: BCERE0024_RS19715 or WP_000504769.1

31. Putrescine:putrescine 4-aminobutyltransferase (ammonia-forming)
   2 Putrescine <-> Homospermidine + Ammonium  (cytosol)
   Genes: BCERE0024_RS19715

32. Putrescine Transaminase, EC 2.6.1.29
   2-Oxoglutarate + Putrescine -> 4-Aminobutanal + L-glutamate  (cytosol)
   Genes: WP_000537092.1 or BCERE0024_RS28120

33. Carbamate kinase, EC 2.7.2.2
   ATP + CO2 + Ammonium <-> ADP + Carbamoyl phosphate + 2 H+  (cytosol)
   Genes: WP_000113957.1 or BCERE0024_RS01410

34. N-acetylornithine carbamoyltransferase, EC 2.1.3.9
   N(2)-acetyl-L-ornithine + Carbamoyl phosphate -> N-Acetyl-L-citrulline + phosphate  (cytosol)
   Genes: BCERE0024_RS16790 or WP_000019760.1 or BCERE0024_RS15395 or WP_000193016.1

35. Creatinine iminohydrolase
   creatinine + H2O + H+ <-> N-Methylhydantoin + Ammonium  (cytosol)
   Genes: BCERE0024_RS18680

36. L-Erythro-4-Hydroxyglutamate:2-Oxoglutarate Aminotransferase, EC 2.6.1.1
   2-Oxoglutarate + erythro-4-hydroxy-L-glutamate(1-) -> 4-hydroxy-2-oxoglutarate(2-) + L-glutamate  (cytosol)
   Genes: BCERE0024_RS17255 or WP_000761565.1 or BCERE0024_RS13925 or BCERE0024_RS07635 or BCERE0024_RS08790

37. gamma-glutamyl-gamma aminobutyric acid dehydrogenase, EC 1.2.1.-
   gamma-glutamyl-gamma-butyraldehyde + H2O + NADP+ <-> gamma-glutamyl-gamma aminobutyric acid + 2 H+ + NADPH  (cytosol)
   Genes: WP_000039421.1 or WP_000414844.1 or BCERE0024_RS17480 or BCERE0024_RS10535

38. gamma-glutamyl-gamma-aminobutyric acid hydrolase, EC 3.5.1.94
   gamma-glutamyl-gamma aminobutyric acid + H2O -> 4-Aminobutanoate + L-glutamate  (cytosol)
   Genes: WP_033663107.1

39. Gamma-glutamyl-gamma aminobutyric acid dehydrogenase, NAD, EC 1.2.1.-
   gamma-glutamyl-gamma-butyraldehyde + H2O + NAD+ <-> gamma-glutamyl-gamma aminobutyric acid + 2 H+ + NADH  (cytosol)
   Genes: BCERE0024_RS10535 or WP_000414844.1 or WP_000039421.1 or BCERE0024_RS17480

40. Glutathionylspermidine synthetase, EC 6.3.1.8
   ATP + Reduced glutathione + Spermidine -> ADP + Glutathionylspermidine + H+ + phosphate  (cytosol)
   Genes: WP_000084943.1 or WP_000287859.1

41. S-Adenosyl-L-methionine:[myelin-basic-protein]-arginine N-omega methyltransferase
   S-Adenosyl-L-methionine + [Myeline basic protein] L-arginine <-> S-Adenosyl-L-homocysteine + H+ + [Myeline basic protein] N(omega)-methyl-L-arginine  (cytosol)
   Genes: WP_000649699.1

42. methylthioadenosine nucleosidase, EC 3.2.2.16
   5-Methylthioadenosine + H2O -> 5-Methylthio-D-ribose + Adenine  (cytosol)
   Genes: (BCERE0024_RS20295 or WP_000215738.1 or BCERE0024_RS11900 or BCERE0024_RS12100) and (BCERE0024_RS20295 or BCERE0024_RS11900 or BCERE0024_RS12100)

43. 5-methylthioribose kinase, EC 2.7.1.100
   5-Methylthio-D-ribose + ATP -> 5-Methylthio-5-deoxy-D-ribose 1-phosphate + ADP + H+  (cytosol)
   Genes: (BCERE0024_RS19070 or BCERE0024_RS01555) or (WP_000542700.1 or WP_000033266.1)

44. 5-Methylthioribose-1-Phosphate Isomerase, EC 5.3.1.23
   5-Methylthio-5-deoxy-D-ribose 1-phosphate <-> 5-Methylthio-5-deoxy-D-ribulose 1-phosphate  (cytosol)
   Genes: BCERE0024_RS19075 or BCERE0024_RS01550

45. 5-Methylthio-5-Deoxy-D-Ribulose 1-Phosphate Dehydratase, EC 4.2.1.109
   5-Methylthio-5-deoxy-D-ribulose 1-phosphate -> 2,3-diketo-5-methylthio-1-phosphopentane + H2O  (cytosol)
   Genes: BCERE0024_RS19045 or WP_000811318.1

46. Nitric Oxide Synthase (Intermediate Forming), EC 1.14.13.39
   L-arginine + H+ + NADPH + O2 -> H2O + NADP+ + N-(omega)-Hydroxyarginine  (cytosol)
   Genes: WP_000047638.1 or BCERE0024_RS24935

47. N-(omega)-Hydroxyarginine,NADPH:oxygen oxidoreductase (nitric-oxide-forming), EC 1.14.13.165
   NADPH + 2 N-(omega)-Hydroxyarginine + 2 O2 -> 2 L-citrulline + 2 H2O + H+ + NADP+ + 2 Nitric oxide  (cytosol)
   Genes: WP_000047638.1 or BCERE0024_RS24935

48. Succinylarginine dihydrolase, EC 2.6.1.69
   2 H2O + 2 H+ + N2-Succinyl-L-arginine -> CO2 + 2 Ammonium + N2-Succinyl-L-ornithine  (cytosol)
   Genes: WP_000682323.1 or BCERE0024_RS01425

49. Spermidine acetyltransferase, EC 2.3.1.57
   Acetyl-CoA + Spermidine -> N(1)-acetylspermidinium(2+) + CoA + H+  (cytosol)
   Genes: WP_000076822.1 or BCERE0024_RS23970

50. Spermidine acetyltransferase (N8), EC 2.3.1.57, 2.6.1.29
   Acetyl-CoA + Spermidine -> CoA + H+ + N(8)-acetylspermidinium(2+)  (cytosol)
   Genes: BCERE0024_RS23970 or WP_000076822.1